Empty model structure (CompBtBs/COBRAxy): ['Ammonia detox']
Organism: an organism or community that the file does not name
3 reactions and 3 genes.

1. TransportNH3 (NH4tm)
   NH3c [cytosol] <=> NH3m [mitochondrium]

2. OTC (OCBTm), EC 2.1.3.3
   carbamoylphosphatem + ornithinem <=> citrullinem + Hm + Pim  (mitochondrium)
   Genes: OTC

3. ORNT (ORNt4m)
   citrullinem [mitochondrium] + Hc [cytosol] + ornithinec [cytosol] => citrullinec [cytosol] + Hm [mitochondrium] + ornithinem [mitochondrium]
   Genes: SLC25A15 or SLC25A2